YK0002 (franciscozorrilla/melanie_screen_GEMs): Butanoate metabolism
Organism: an organism or community that the file does not name
3 reactions and 1 gene.
The model file names no subsystems; reactions are grouped by the subsystem or pathway that their identifiers have in BiGG, VMH, KEGG or MetaCyc, so a group may be only a fragment of its pathway.

- ATP + Butyrate (n-C4:0) => ADP + Butanoyl phosphate in the cytosol. Butyrate kinase (EC 2.7.2.7), no gene assigned.
- Butanoyl-CoA + Phosphate <=> CoA + Butanoyl phosphate in the cytosol. Phosphate butyryltransferase (EC 2.3.1.19), encoded by NZ_CP030105_1_308.
- CO2 + H2O <=> H+ + Bicarbonate in the cytosol. HCO3 equilibration reaction (EC 4.2.1.1), spontaneous (no gene).